Tyrosine metabolism in Homo sapiens
Subsystem of Generic genome-scale metabolic model of Homo sapiens (QuantitativeBiology/ai-hackathon-humangem), a genome-scale metabolic model of Homo sapiens. It holds 77 reactions and 50 genes.

1. Tyrosinase, EC 1.14.18.-
   5,6-dihydroxyindole-2-carboxylate → Melanin  (cytosol)
   Genes: TYRP1
   Evidence: PMID 9434945
   MetaNetX MNXR197344

2. Steryl-Sulfatase, EC 3.1.6.2
   3,3-diiodo-L-thyronine-4-O-sulfate + H2O ⇌ 3,3-diiodo-L-thyronine + H+ + sulfate  (Golgi apparatus)
   Genes: STS
   Evidence: PMID 11861502, 2765556, 3988241, 7263841, 8767510
   MetaNetX MNXR103477

3. Steryl-Sulfatase, EC 3.1.6.2
   3,5-diiodo-L-thyronine-4-O-sulfate + H2O ⇌ 3,5-diiodo-L-thyronine + H+ + sulfate  (Golgi apparatus)
   Genes: STS
   Evidence: PMID 11861502, 2765556, 3988241, 7263841, 8767510
   MetaNetX MNXR162450

4. Steryl-Sulfatase, EC 3.1.6.2
   3-monoiodo-L-thyronine-4-O-sulfate + H2O ⇌ 3-monoiodo-L-thyronine + H+ + sulfate  (Golgi apparatus)
   Genes: STS
   Evidence: PMID 11861502, 2765556, 3988241, 7263841, 8767510
   MetaNetX MNXR103480

5. Steryl-Sulfatase, EC 3.1.6.2
   3,3-diiodo-L-thyronine-4-O-sulfate + H2O ⇌ 3,3-diiodo-L-thyronine + H+ + sulfate  (endoplasmic reticulum)
   Genes: STS
   Evidence: PMID 11861502, 2765556, 3988241, 7263841, 8767510
   MetaNetX MNXR103477

6. Steryl-Sulfatase, EC 3.1.6.2
   3,5-diiodo-L-thyronine-4-O-sulfate + H2O ⇌ 3,5-diiodo-L-thyronine + H+ + sulfate  (endoplasmic reticulum)
   Genes: STS
   Evidence: PMID 11861502, 2765556, 3988241, 7263841, 8767510
   MetaNetX MNXR162450

7. Steryl-Sulfatase, EC 3.1.6.2
   3-monoiodo-L-thyronine-4-O-sulfate + H2O ⇌ 3-monoiodo-L-thyronine + H+ + sulfate  (endoplasmic reticulum)
   Genes: STS
   Evidence: PMID 11861502, 2765556, 3988241, 7263841, 8767510
   MetaNetX MNXR103480

8. Glucuronosyltransferase, EC 2.4.1.17
   UDP-glucuronate + 3,5,3,5-Tetraiodothyroacetate → H+ + UDP + 3,5,3,5-Tetraiodothyroacetate-Beta-D-Glucuronoside  (cytosol)
   Genes: UGT1A1
   Evidence: PMID 3090812, 7364927, 8070342, 9633995
   MetaNetX MNXR103486

9. Glucuronosyltransferase, EC 2.4.1.17
   UDP-glucuronate + 3,5,3,5-Tetraiodothyroacetate → H+ + UDP + 3,5,3,5-Tetraiodothyroacetate-Beta-D-Glucuronoside  (endoplasmic reticulum)
   Genes: UGT2B10 or UGT2B28 or UGT2B4 or UGT1A6 or UGT2B7 or UGT2B15 or UGT2B17 or UGT2B11 or UGT1A5 or UGT1A9 or UGT1A1 or UGT1A10 or UGT1A3 or UGT1A7 or UGT1A4
   Evidence: PMID 3090812, 7364927, 8070342, 9633995
   MetaNetX MNXR103486

10. Glucuronosyltransferase, EC 2.4.1.17
   UDP-glucuronate + 3,3,5-Triiodothyroacetate → H+ + UDP + 3,3,5-Triiodothyroacetate-Beta-D-Glucuronoside  (cytosol)
   Genes: UGT1A1
   Evidence: PMID 2229315, 8070342, 9633995
   MetaNetX MNXR103487

11. Glucuronosyltransferase, EC 2.4.1.17
   UDP-glucuronate + 3,3,5-Triiodothyroacetate → H+ + UDP + 3,3,5-Triiodothyroacetate-Beta-D-Glucuronoside  (endoplasmic reticulum)
   Genes: UGT2B10 or UGT2B28 or UGT2B4 or UGT1A6 or UGT2B7 or UGT2B15 or UGT2B17 or UGT2B11 or UGT1A5 or UGT1A9 or UGT1A1 or UGT1A10 or UGT1A3 or UGT1A7 or UGT1A4
   Evidence: PMID 2229315, 8070342, 9633995
   MetaNetX MNXR103487

12. Glucuronosyltransferase, EC 2.4.1.17
   UDP-glucuronate + 3,5,3-Triiodothyroacetate → H+ + UDP + 3,5,3-Triiodothyroacetate-Beta-D-Glucuronoside  (cytosol)
   Genes: UGT1A1
   Evidence: PMID 2229315, 8070342, 9633995
   MetaNetX MNXR103489

13. Glucuronosyltransferase, EC 2.4.1.17
   UDP-glucuronate + 3,5,3-Triiodothyroacetate → H+ + UDP + 3,5,3-Triiodothyroacetate-Beta-D-Glucuronoside  (endoplasmic reticulum)
   Genes: UGT2B10 or UGT2B28 or UGT2B4 or UGT1A6 or UGT2B7 or UGT2B15 or UGT2B17 or UGT2B11 or UGT1A5 or UGT1A9 or UGT1A1 or UGT1A10 or UGT1A3 or UGT1A7 or UGT1A4
   Evidence: PMID 2229315, 8070342, 9633995
   MetaNetX MNXR103489

14. Glucuronosyltransferase, EC 2.4.1.17
   UDP-glucuronate + 3,5-Diiodothyroacetate → H+ + UDP + 3,5-Diiodothyroacetate-Beta-D-Glucuronoside  (cytosol)
   Genes: UGT1A1
   Evidence: PMID 2627761, 7410532, 8070342, 9633995
   MetaNetX MNXR103490

15. Glucuronosyltransferase, EC 2.4.1.17
   UDP-glucuronate + 3,5-Diiodothyroacetate → H+ + UDP + 3,5-Diiodothyroacetate-Beta-D-Glucuronoside  (endoplasmic reticulum)
   Genes: UGT2B10 or UGT2B28 or UGT2B4 or UGT1A6 or UGT2B7 or UGT2B15 or UGT2B17 or UGT2B11 or UGT1A5 or UGT1A9 or UGT1A1 or UGT1A10 or UGT1A3 or UGT1A7 or UGT1A4
   Evidence: PMID 2627761, 7410532, 8070342, 9633995
   MetaNetX MNXR103490

16. Glutathione Transferase, EC 2.5.1.18
   GSH + L-dopaquinone ⇌ 5-S-glutathionyl-L-dopa  (peroxisome)
   Genes: GSTK1
   Evidence: PMID 10903891
   MetaNetX MNXR103572

17. Glutathione Transferase, EC 2.5.1.18
   adrenochrome + GSH ⇌ 5-S-glutathionyl-adrenochrome hydroquinone  (peroxisome)
   Genes: GSTK1
   Evidence: PMID 9038184, 9164836
   MetaNetX MNXR103691

18. Glutathione Transferase, EC 2.5.1.18
   GSH + noradrenochrome ⇌ 5-S-glutathionyl-noradrenochrome hydroquinone  (peroxisome)
   Genes: GSTK1
   Evidence: PMID 9038184, 9164836
   MetaNetX MNXR103692

19. Glutathione Transferase, EC 2.5.1.18
   GSH + L-dopachrome ⇌ 5-S-glutathionyl-dopachrome hydroquinone  (peroxisome)
   Genes: GSTK1
   Evidence: PMID 10903891
   MetaNetX MNXR103693

20. Peroxidase, EC 1.11.1.7
   dopamine + H2O2 → dopamine-O-quinone + 2 H2O  (lysosome)
   Genes: MPO
   Evidence: PMID 9164836
   MetaNetX MNXR103787

21. Peroxidase, EC 1.11.1.7
   dopamine + H2O2 → dopamine-O-quinone + 2 H2O  (peroxisome)
   Evidence: PMID 9164836
   MetaNetX MNXR103787

22. Glutathione Transferase, EC 2.5.1.18
   dopamine-O-quinone + GSH ⇌ 5-S-glutathionyl-dopamine  (peroxisome)
   Genes: GSTK1
   Evidence: PMID 10903891, 9164836
   MetaNetX MNXR103648

23. Tyrosinase, EC 1.14.18.1
   hordenine + O2 → H2O + N,N-dimethyldopaminequinone  (Golgi apparatus)
   Genes: TYR
   Evidence: PMID 10620346
   MetaNetX MNXR103839

24. Tyrosinase, EC 1.14.18.1
   hordenine + O2 → H2O + N,N-dimethyldopaminequinone  (lysosome)
   Genes: TYR
   Evidence: PMID 10620346
   MetaNetX MNXR103839

25. Methionine Synthase, EC 2.1.1.13
   noradrenaline → 5 H+ + noradrenochrome  (endoplasmic reticulum)
   MetaNetX MNXR104047

26. L-phenylalanine carboxy-lyase (phenylethylamine-forming), EC 4.1.1.28
   H+ + phenylalanine → CO2 + phenethylamine  (cytosol)
   Genes: DDC
   Rhea 19717; KEGG R00699; MetaNetX MNXR102650

27. Phenethylamine:oxygen oxidoreductase (deaminating), EC 1.4.3.4, 1.4.3.21
   H2O + O2 + phenethylamine → H+ + H2O2 + NH3 + phenylacetaldehyde  (cytosol)
   Genes: AOC1 or MAOB or AOC3 or AOC2 or MAOA
   Rhea 25265; KEGG R02613; MetaNetX MNXR102461

28. Phenylacetaldehyde:NAD+ oxidoreductase, EC 1.2.1.5, 1.2.1.39
   H2O + NAD+ + phenylacetaldehyde → 2 H+ + NADH + phenylacetate  (cytosol)
   Genes: ALDH3B1 or ALDH3A1 or ALDH3B2
   Evidence: PMID 15230339
   Rhea 21392; KEGG R02536; MetaNetX MNXR152946

29. Aldehyde:NADP+ oxidoreductase, EC 1.2.1.5
   2 H+ + NADPH + phenylacetate ⇌ H2O + NADP+ + phenylacetaldehyde  (cytosol)
   Genes: ALDH3B1 or ALDH3A1 or ALDH3B2
   Evidence: PMID 17379813, 18621017
   KEGG R02537; MetaNetX MNXR152944

30. Formation of Tyraminium
   H+ + NADPH + O2 + phenethylamine → H2O + NADP+ + tyramine  (cytosol)
   Evidence: PMID 23683503
   MetaNetX MNXR163126

31. aryl sulfotransferase (PAPS), EC 2.8.2.1
   PAPS + tyramine → H+ + PAP + tyramine-O-sulfate  (cytosol)
   Genes: SULT1A1 or SULT1A2 or SULT1A4 or SULT1A3
   MetaNetX MNXR188942

32. Formation of Dopamine
   H+ + NADPH + O2 + tyramine → dopamine + H2O + NADP+  (cytosol)
   Evidence: PMID 23683503
   MetaNetX MNXR156002

33. aryl sulfotransferase (dopamine), EC 2.8.2.1
   dopamine + PAPS → dopamine-3-O-sulfate + H+ + PAP  (cytosol)
   Genes: SULT1A1 or SULT1A2 or SULT1A4 or SULT1A3
   Rhea 67880; MetaNetX MNXR190942

34. Dopamine 4-O-Sulfotransferase, EC 2.8.2.1
   dopamine + PAPS → H+ + PAP + Dopamine 4-O-Sulphate  (cytosol)
   Genes: SULT1A1 or SULT1A3
   Evidence: PMID 23683503
   Rhea 67884; MetaNetX MNXR156000

35. Dopamine 4-O-Glucuronidation, EC 2.4.1.17
   dopamine + UDP-glucuronate → H+ + UDP + Dopamine-4-O-Glucuronide  (cytosol)
   Evidence: PMID 19116261
   MetaNetX MNXR163198

36. Dopamine 3-O-Glucuronidation, EC 2.4.1.17
   dopamine + UDP-glucuronate → H+ + UDP + Dopamine-3-O-Glucuronide  (cytosol)
   Evidence: PMID 23683503
   MetaNetX MNXR163197

37. Tyrosinase: Dopamine Oxidation, EC 1.14.18.1
   2 dopamine + O2 → 2 dopamine-O-quinone + 2 H2O  (cytosol)
   Genes: TYR
   Evidence: PMID 10563835
   Rhea 66600; KEGG R08832; MetaNetX MNXR112326

38. Dopamine-O-Quinone Oxidase
   dopamine-O-quinone + H2O2 → H2O + 6-Hydroxydopamine-Quinone  (cytosol)
   Evidence: PMID 10563835
   MetaNetX MNXR155999

39. Dopamine-O-Quinone Cysteine Addition
   cysteine + dopamine-O-quinone → 5-S-Cysteinyldopamine  (cytosol)
   Evidence: PMID 14985818, 9952424
   MetaNetX MNXR155998

40. homogentisate hydroxylation, EC 4.1.1.-
   homogentisate + NADPH + O2 → CO2 + gentisate aldehyde + H2O + NADP+  (cytosol)
   KEGG R02518; MetaNetX MNXR107561

41. Gentisate aldehyde:NAD+ oxidoreductase, EC 1.2.1.29
   gentisate aldehyde + H2O + NAD+ → 2,5-dihydroxybenzoate + 2 H+ + NADH  (cytosol)
   Genes: AOX1
   Evidence: PMID 11569919, 16143537
   KEGG R02655; MetaNetX MNXR105348

42. aldehyde oxidase (gentisate aldehyde), EC 1.2.3.1
   gentisate aldehyde + H2O + O2 → 2,5-dihydroxybenzoate + H+ + H2O2  (cytosol)
   Genes: AOX1
   Evidence: PMID 11569919, 16143537
   KEGG R02657; MetaNetX MNXR105349

43. NADPH:oxygen oxidoreductase, EC 1.11.1.-, 1.6.3.1
   H+ + NADPH + O2 → H2O2 + NADP+  (cytosol)
   Genes: DUOX1 or DUOX2
   Rhea 11261, 11260; KEGG R07172; MetaNetX MNXR100492

44. sulfotransferase (noradrenaline), EC 2.8.2.1
   noradrenaline + PAPS → H+ + norepinephrine sulfate + PAP  (cytosol)
   Genes: SULT1A3
   Rhea 83351; MetaNetX MNXR102016

45. methylamine:oxygen oxidoreductase (deaminating) (copper-containing), EC 1.4.3.21, 1.4.3.22
   H2O + methylamine + O2 → formaldehyde + H+ + H2O2 + NH3  (cytosol)
   Genes: AOC1 or AOC3 or AOC2
   Evidence: PMID 11136547, 14715500, 9131641
   Rhea 59421, 59420; KEGG R06154; MetaNetX MNXR110040

46. S-(hydroxymethyl)glutathione formaldehyde-lyase (glutathione-forming), EC 4.4.1.22
   formaldehyde + GSH ⇌ hydroxymethylglutathione  (cytosol)
   Rhea 22488; KEGG R06982; MetaNetX MNXR146810

47. alcohol dehydrogenase (formaldehyde), EC 1.1.1.1
   formaldehyde + GSH + NAD+ ⇌ formylglutathione + H+ + NADH  (cytosol)
   Genes: ADHFE1 or ADH6 or ADH1A or ADH7 or ADH5 or ADH1C
   MetaNetX MNXR99236

48. aryl sulfotransferase (PAPS), EC 2.8.2.1
   PAPS + triiodothyronine → 3,5,3-triiodothyronine-4-sulfate + H+ + PAP  (cytosol)
   Genes: SULT1A1 or SULT1A2 or SULT1A4 or SULT1A3
   Rhea 67876; MetaNetX MNXR188936

49. L-tyrosine,tetrahydrobiopterin:oxygen oxidoreductase(3-hydroxylating), EC 1.14.16.2
   O2 + tetrahydrobiopterin + tyrosine → 4alpha-hydroxytetrahydrobiopterin + L-dopa  (cytosol)
   Genes: TH
   Rhea 18201; KEGG R07212; MetaNetX MNXR190074

50. 3,4-dihydroxy-L-phenylalanine:oxygen oxidoreductase, EC 1.14.18.1
   2 L-dopa + O2 → 2 H2O + 2 L-dopaquinone  (cytosol)
   Genes: TYR
   Rhea 34288, 34287; KEGG R00045; MetaNetX MNXR104992

51. 1,2-benzenediol:oxygen oxidoreductase, EC 1.14.18.1
   O2 + 2 tyrosine → 2 L-dopa  (cytosol)
   Genes: TYR
   Rhea 34283; KEGG R00031; MetaNetX MNXR104991

52. tyrosinase (4-coumarate), EC 1.14.18.1
   2 4-coumarate + O2 → 2 caffeate  (cytosol)
   MetaNetX MNXR104663

53. Acetylation of Tyrosine, EC 2.3.1.1
   acetyl-CoA + tyrosine → CoA + H+ + N-Acetyl-Tyrosine  (mitochondria)
   Evidence: PMID 7705801, 2507878, 11005799
   MetaNetX MNXR154412

54. Alternative Route for Formation of Succinylacetone, from Fumarylacetoacetate
   fumarylacetoacetate + H+ + NADH → NAD+ + Succinyl-Acetoacetate  (cytosol)
   Evidence: PMID 270706, 8790725, 12052898, 16448836, 7246125, 8776026
   MetaNetX MNXR162792

55. Alternative Route for Formation of Succinylacetone, from Succinyl-Acetoacetate
   H+ + Succinyl-Acetoacetate → CO2 + Succinylacetone  (cytosol)
   Evidence: PMID 270706, 8790725, 12052898, 16448836, 7246125, 8776026
   MetaNetX MNXR162793

56. Alternative Route for Formation of Succinylacetone, from Maleylacetoacetate
   4-maleylacetoacetate + H+ + NADH → NAD+ + Succinyl-Acetoacetate  (cytosol)
   Evidence: PMID 270706, 8790725, 12052898, 16448836, 7246125, 8776026
   MetaNetX MNXR162791

57. Formation of vanilpyruvic acid from Vanilalanine, EC 2.6.1.2
   3-O-methyldopa + AKG ⇌ glutamate + vanilpyruvic acid  (cytosol)
   Genes: GPT2 or GPT
   MetaNetX MNXR116553

58. Formation of Vanil-Lactate
   H+ + NADH + vanilpyruvic acid ⇌ NAD+ + Vanil-Lactate  (cytosol)
   MetaNetX MNXR116554

59. Acetylation of 3-Methoxy-Tyrosine
   3-O-methyldopa + acetyl-CoA → CoA + H+ + N-Acetylvanilalanine  (mitochondria)
   MetaNetX MNXR159741

60. 3, 4-Dihydroxyphenylethanol:NADP+ Reductase, EC 1.1.1.2
   3,4-dihydroxyphenylacetaldehyde + H+ + NADPH → NADP+ + 3,4-Dihydroxyphenylethanol  (cytosol)
   Genes: AKR1A1
   Evidence: PMID 10797558
   MetaNetX MNXR153898

61. Gamma-Glutamyltransferase, EC 2.3.2.2
   5-S-glutathionyl-L-dopa + H2O ⇌ glutamate + 5-S-Cysteinylglycine Dopa  (extracellular)
   Genes: GGT5
   Evidence: PMID 9195564
   MetaNetX MNXR157743

62. Cysteinylglycine Dipeptidase
   H2O + 5-S-Cysteinylglycine Dopa → 5-S-cysteinyldopa + glycine  (extracellular)
   Evidence: PMID 9195564

63. L-dopachrome reduction
   H+ + L-dopachrome + NADH ⇌ 2-carboxy-2,3-dihydro-5,6-dihydroxyindole + NAD+  (cytosol)
   Evidence: PMID 11744399
   MetaNetX MNXR103828

64. tyrosinase (2-carboxy-2,3-dihydro-5,6-dihydroxyindole), EC 1.14.18.1
   2 2-carboxy-2,3-dihydro-5,6-dihydroxyindole + O2 → 2 H2O + 2 L-dopachrome  (cytosol)
   Genes: TYR
   MetaNetX MNXR97751

65. L-Dopachrome Decarboxylation
   H+ + L-dopachrome → CO2 + 5,6-dihydroxyindole  (cytosol)
   Evidence: PMID 23683503
   KEGG R03674; MetaNetX MNXR197888

66. Tyrosinase: 5, 6-Dihydroxyindole Oxygen Oxidoreductase, EC 1.14.18.1
   2 5,6-dihydroxyindole + O2 → 2 H2O + 2 indole-5,6-quinone  (cytosol)
   Genes: TYR
   Evidence: PMID 24548101
   Rhea 33516, 33515; KEGG R04884; MetaNetX MNXR149014

67. 5,6-dihydroxyindole-2-carboxylate to eumelanin conversion
   5,6-dihydroxyindole-2-carboxylate + O2 + indole-5,6-quinone → H2O + eumelanin  (cytosol)

68. Phenylacetaldehyde:NAD+ oxidoreductase, EC 1.2.1.5, 1.2.1.39
   H2O + NAD+ + phenylacetaldehyde → 2 H+ + NADH + phenylacetate  (mitochondria)
   Genes: ALDH3B1 or ALDH3A1 or ALDH3B2
   Evidence: PMID 15230339
   Rhea 21392; KEGG R02536; MetaNetX MNXR152946

69. Aldehyde:NADP+ oxidoreductase, EC 1.2.1.5
   2 H+ + NADPH + phenylacetate ⇌ H2O + NADP+ + phenylacetaldehyde  (mitochondria)
   Genes: ALDH3B1 or ALDH3A1 or ALDH3B2
   Evidence: PMID 17379813, 18621017
   KEGG R02537; MetaNetX MNXR152944

70. thyroid peroxidase (iodine), EC 1.11.1.8
   iodine + tyrosine → 3-iodo-L-tyrosine + H+ + iodide  (cytosol)
   Genes: TPO
   KEGG R03539; MetaNetX MNXR138529

71. thyroid peroxidase (3-iodo-L-tyrosine), EC 1.11.1.8
   3-iodo-L-tyrosine + iodine → 3,5-diiodo-L-tyrosine + H+ + iodide  (cytosol)
   Genes: TPO
   KEGG R03973; MetaNetX MNXR138528

72. iodide:hydrogen-peroxide oxidoreductase, EC 1.11.1.8
   2 H+ + H2O2 + 2 iodide → 2 H2O + iodine  (cytosol)
   Genes: TPO
   Rhea 23336; KEGG R02810; MetaNetX MNXR107741

73. Leukoaminochrome Autoxidation
   leukoaminochrome + O2 → H2O2 + 2,3-Dihydro-1H-Indole-5,6-Dione  (cytosol)
   Evidence: PMID 22966478
   MetaNetX MNXR159086

74. Dt-Diaphorase: NADP Quinone Oxireductase, EC 1.6.5.2
   H+ + 2,3-Dihydro-1H-Indole-5,6-Dione + NADPH → leukoaminochrome + NADP+  (cytosol)
   Genes: NQO1
   Evidence: PMID 22966478
   MetaNetX MNXR159753

75. Dt-Diaphorase: NAD Quinone Oxireductase, EC 1.6.5.2
   H+ + 2,3-Dihydro-1H-Indole-5,6-Dione + NADH → leukoaminochrome + NAD+  (cytosol)
   Genes: NQO1
   Evidence: PMID 22966478
   MetaNetX MNXR159754

76. aminochrome tautomerisation to 5,6-dihydroxyindole
   2,3-Dihydro-1H-Indole-5,6-Dione → 5,6-dihydroxyindole  (cytosol)
   Evidence: PMID 17395592
   Rhea 70199; MetaNetX MNXR155473
   Note: Non-enzymatic rearrangement of aminochrome (dopaminochrome) to 5,6-dihydroxyindole (PMID:17395592); RHEA:70199 is catalysed only by an insect enzyme (Drosophila yellow-h).

77. 2, 3-Dihydro-1H-Indole-5, 6-Dione Glutathione Conjugation, EC 2.5.1.18
   GSH + 2,3-Dihydro-1H-Indole-5,6-Dione ⇌ 5-S-glutathionyl-aminochrome reduced  (cytosol)
   Genes: GSTM2
   Evidence: PMID 24548101
   MetaNetX MNXR155470